A KEGG organism pathway
Organism: Geobacillus sp. WCH70 (Prokaryotes > Bacteria > Bacilli > Geobacillus)
The steps and any description are KEGG's general ones. This genome's genes are matched to them by orthology.

[Interactions and regulation (reference wiring, genes placed by orthology)]
  GWCH70_2498 [iscS]/GWCH70_2532 [iscS]/GWCH70_2719 [iscS] activates GWCH70_1892 [TST].
  GWCH70_2498 [iscS]/GWCH70_2532 [iscS]/GWCH70_2719 [iscS] activates GWCH70_0561 [tusA]/GWCH70_0567 [tusA].
  GWCH70_0734 [moaD]/GWCH70_1349 [moaD] activates GWCH70_1350 [MOCS2B]/GWCH70_0733 [MOCS2B].
  GWCH70_2498 [iscS]/GWCH70_2532 [iscS]/GWCH70_2719 [iscS] activates GWCH70_2718 [thiI].
  GWCH70_2718 [thiI] binds GWCH70_0614 [thiF].
  GWCH70_0612 [thiS] activates GWCH70_0614 [thiF].

[Genes]
  GWCH70_2498: aminotransferase class V [K04487; EC 2.8.1.7]
  GWCH70_2532: aminotransferase class V [K04487; EC 2.8.1.7]
  GWCH70_2719: aminotransferase class V [K04487; EC 2.8.1.7]
  GWCH70_1892: Rhodanese domain protein [K01011; EC 2.8.1.1, 2.8.1.2]
  GWCH70_0561: SirA family protein [K04085; EC 2.8.1.-]
  GWCH70_0567: SirA family protein [K04085; EC 2.8.1.-]
  GWCH70_2497: tRNA (5-methylaminomethyl-2-thiouridylate)-methyltransferase [K00566; EC 2.8.1.13]
  GWCH70_2815: tRNA (5-methylaminomethyl-2-thiouridylate)-methyltransferase [K00566; EC 2.8.1.13]
  GWCH70_1350: molybdopterin biosynthesis MoaE protein [K03635; EC 2.8.1.12]
  GWCH70_0733: molybdopterin biosynthesis MoaE protein [K03635; EC 2.8.1.12]
  GWCH70_0729: molybdenum cofactor biosynthesis protein A [K03639; EC 4.1.99.22]
  GWCH70_1351: molybdenum cofactor biosynthesis protein A [K03639; EC 4.1.99.22]
  GWCH70_0734: molybdopterin converting factor, subunit 1 [K03636]
  GWCH70_1349: molybdopterin converting factor, subunit 1 [K03636]
  GWCH70_0223: molybdenum cofactor biosynthesis protein C [K03637; EC 4.6.1.17]
  GWCH70_2718: thiamine biosynthesis/tRNA modification protein ThiI [K03151; EC 2.8.1.4]
  GWCH70_0612: thiamine biosynthesis protein ThiS [K03154]
  GWCH70_0614: UBA/THIF-type NAD/FAD binding protein [K03148; EC 2.7.7.73]

The pathway described above: Sulfur relay system - Geobacillus sp. WCH70
KEGG pathway gwc04122
Class: Genetic Information Processing > Folding, sorting and degradation
